A KEGG organism pathway
Organism: Sinorhizobium meliloti BL225C (Prokaryotes > Bacteria > Alphaproteobacteria > Sinorhizobium)
Derived from the reference map by orthology, which does not show that the pathway is active here.
Only part of this genome's gene assignments is listed here.

Reaction sequence 1 (genes listed for only part of it):
1) L-Leucine <=> 4-Methyl-2-oxopentanoate. L-Leucine + 2-Oxoglutarate <=> 4-Methyl-2-oxopentanoate + L-Glutamate (R01090, EC 2.6.1.42). Catalysed by branched-chain amino acid aminotransferase: SinmeB_0585, SinmeB_3325.
2) 4-Methyl-2-oxopentanoate + Enzyme N6-(lipoyl)lysine => [Dihydrolipoyllysine-residue (2-methylpropanoyl)transferase] S-(3-methylbutanoyl)dihydrolipoyllysine. 4-Methyl-2-oxopentanoate + Thiamin diphosphate <=> 3-Methyl-1-hydroxybutyl-ThPP + CO2 (R07601, EC 1.2.4.4). Catalysed by 2-oxoisovalerate dehydrogenase E1 component subunit alpha: SinmeB_2762; 2-oxoisovalerate dehydrogenase E1 component subunit beta: SinmeB_2763; 2-oxoisovalerate dehydrogenase E1 component: SinmeB_4646. Then: 3-Methyl-1-hydroxybutyl-ThPP + Enzyme N6-(lipoyl)lysine <=> [Dihydrolipoyllysine-residue (2-methylpropanoyl)transferase] S-(3-methylbutanoyl)dihydrolipoyllysine + Thiamin diphosphate (R07602, EC 1.2.4.4). Catalysed by 2-oxoisovalerate dehydrogenase E1 component subunit alpha: SinmeB_2762; 2-oxoisovalerate dehydrogenase E1 component subunit beta: SinmeB_2763; 2-oxoisovalerate dehydrogenase E1 component: SinmeB_4646.
3) [Dihydrolipoyllysine-residue (2-methylpropanoyl)transferase] S-(3-methylbutanoyl)dihydrolipoyllysine => 3-Methylbutanoyl-CoA + Enzyme N6-(dihydrolipoyl)lysine. 3-Methylbutanoyl-CoA + Enzyme N6-(dihydrolipoyl)lysine <=> CoA + [Dihydrolipoyllysine-residue (2-methylpropanoyl)transferase] S-(3-methylbutanoyl)dihydrolipoyllysine (R04097, EC 2.3.1.168). Catalysed by 2-oxoisovalerate dehydrogenase E2 component (dihydrolipoyl transacylase): SinmeB_2764.
4) Enzyme N6-(dihydrolipoyl)lysine => Enzyme N6-(lipoyl)lysine. Enzyme N6-(dihydrolipoyl)lysine + NAD+ <=> Enzyme N6-(lipoyl)lysine + NADH + H+ (R07618, EC 1.8.1.4). Catalysed by dihydrolipoyl dehydrogenase: SinmeB_1080, SinmeB_2765, SinmeB_2875.
5) From the product of step 3: 3-Methylbutanoyl-CoA => 3-Methylcrotonyl-CoA. 3-Methylbutanoyl-CoA + FAD <=> 3-Methylcrotonyl-CoA + FADH2 (R04095, EC 1.3.8.7). Catalysed by acyl-CoA dehydrogenase: SinmeB_2075.
6) 3-Methylcrotonyl-CoA => 3-Methylglutaconyl-CoA. ATP + 3-Methylcrotonyl-CoA + HCO3- <=> ADP + Orthophosphate + 3-Methylglutaconyl-CoA (R04138, EC 6.4.1.4). Catalysed by 3-methylcrotonyl-CoA carboxylase beta subunit: SinmeB_3958.
7) 3-Methylglutaconyl-CoA <=> (S)-3-Hydroxy-3-methylglutaryl-CoA. (S)-3-Hydroxy-3-methylglutaryl-CoA <=> 3-Methylglutaconyl-CoA + H2O (R02085, EC 4.2.1.18). Catalysed by methylglutaconyl-CoA hydratase: SinmeB_3954.
8) (S)-3-Hydroxy-3-methylglutaryl-CoA => Acetoacetate. Reaction R01360.

Further reactions:
- Propanoyl-CoA => (S)-Methylmalonyl-CoA. ATP + Propanoyl-CoA + HCO3- <=> ADP + Orthophosphate + (S)-Methylmalonyl-CoA (R01859, EC 6.4.1.3). Catalysed by propionyl-CoA carboxylase alpha subunit: SinmeB_4779; propionyl-CoA carboxylase beta subunit: SinmeB_4780.
- 3-Methyl-2-oxobutanoic acid + Thiamin diphosphate => 2-Methyl-1-hydroxypropyl-ThPP. 3-Methyl-2-oxobutanoic acid + Thiamin diphosphate <=> 2-Methyl-1-hydroxypropyl-ThPP + CO2 (R07599, EC 1.2.4.4). Catalysed by 2-oxoisovalerate dehydrogenase E1 component subunit alpha: SinmeB_2762; 2-oxoisovalerate dehydrogenase E1 component subunit beta: SinmeB_2763; 2-oxoisovalerate dehydrogenase E1 component: SinmeB_4646.
- 2-Methyl-1-hydroxypropyl-ThPP + Enzyme N6-(lipoyl)lysine <=> [Dihydrolipoyllysine-residue (2-methylpropanoyl)transferase] S-(2-methylpropanoyl)dihydrolipoyllysine + Thiamin diphosphate (R07600, EC 1.2.4.4). Catalysed by 2-oxoisovalerate dehydrogenase E1 component subunit alpha: SinmeB_2762; 2-oxoisovalerate dehydrogenase E1 component subunit beta: SinmeB_2763; 2-oxoisovalerate dehydrogenase E1 component: SinmeB_4646.
- (S)-3-Methyl-2-oxopentanoic acid + Thiamin diphosphate => 2-Methyl-1-hydroxybutyl-ThPP. (S)-3-Methyl-2-oxopentanoic acid + Thiamin diphosphate <=> 2-Methyl-1-hydroxybutyl-ThPP + CO2 (R07603, EC 1.2.4.4). Catalysed by 2-oxoisovalerate dehydrogenase E1 component subunit alpha: SinmeB_2762; 2-oxoisovalerate dehydrogenase E1 component subunit beta: SinmeB_2763; 2-oxoisovalerate dehydrogenase E1 component: SinmeB_4646.
- Enzyme N6-(lipoyl)lysine + 2-Methyl-1-hydroxybutyl-ThPP => [Dihydrolipoyllysine-residue (2-methylpropanoyl)transferase] S-(2-methylbutanoyl)dihydrolipoyllysine + Thiamin diphosphate. 2-Methyl-1-hydroxybutyl-ThPP + Enzyme N6-(lipoyl)lysine <=> [Dihydrolipoyllysine-residue (2-methylpropanoyl)transferase] S-(2-methylbutanoyl)dihydrolipoyllysine + Thiamin diphosphate (R07604, EC 1.2.4.4). Catalysed by 2-oxoisovalerate dehydrogenase E1 component subunit alpha: SinmeB_2762; 2-oxoisovalerate dehydrogenase E1 component subunit beta: SinmeB_2763; 2-oxoisovalerate dehydrogenase E1 component: SinmeB_4646.
- [Dihydrolipoyllysine-residue (2-methylpropanoyl)transferase] S-(2-methylbutanoyl)dihydrolipoyllysine => (S)-2-Methylbutanoyl-CoA + Enzyme N6-(dihydrolipoyl)lysine. (S)-2-Methylbutanoyl-CoA + Enzyme N6-(dihydrolipoyl)lysine <=> CoA + [Dihydrolipoyllysine-residue (2-methylpropanoyl)transferase] S-(2-methylbutanoyl)dihydrolipoyllysine (R03174, EC 2.3.1.168). Catalysed by 2-oxoisovalerate dehydrogenase E2 component (dihydrolipoyl transacylase): SinmeB_2764.
- (S)-2-Methylbutanoyl-CoA => 2-Methylbut-2-enoyl-CoA. (S)-2-Methylbutanoyl-CoA + Acceptor <=> 2-Methylbut-2-enoyl-CoA + Reduced acceptor (R03172, EC 1.3.8.7). Catalysed by acyl-CoA dehydrogenase: SinmeB_2075.
- 2-Methylbut-2-enoyl-CoA => (2S,3S)-3-Hydroxy-2-methylbutanoyl-CoA. (2S,3S)-3-Hydroxy-2-methylbutanoyl-CoA <=> 2-Methylbut-2-enoyl-CoA + H2O (R04204, EC 4.2.1.17). Catalysed by enoyl-CoA hydratase: SinmeB_3473; 3-hydroxyacyl-CoA dehydrogenase / enoyl-CoA hydratase / 3-hydroxybutyryl-CoA epimerase: SinmeB_0152.
- (2S,3S)-3-Hydroxy-2-methylbutanoyl-CoA <=> 2-Methylacetoacetyl-CoA. (2S,3S)-3-Hydroxy-2-methylbutanoyl-CoA + NAD+ <=> 2-Methylacetoacetyl-CoA + NADH + H+ (R04203, EC 1.1.1.35). Catalysed by 3-hydroxyacyl-CoA dehydrogenase / enoyl-CoA hydratase / 3-hydroxybutyryl-CoA epimerase: SinmeB_0152.
- Acetyl-CoA <=> Acetoacetyl-CoA. 2 Acetyl-CoA <=> CoA + Acetoacetyl-CoA (R00238, EC 2.3.1.9). Catalysed by acetyl-CoA C-acetyltransferase: SinmeB_0153, SinmeB_0498, SinmeB_1439, SinmeB_3034, SinmeB_6305.
- [Dihydrolipoyllysine-residue (2-methylpropanoyl)transferase] S-(2-methylpropanoyl)dihydrolipoyllysine => 2-Methylpropanoyl-CoA + Enzyme N6-(dihydrolipoyl)lysine. 2-Methylpropanoyl-CoA + Enzyme N6-(dihydrolipoyl)lysine <=> CoA + [Dihydrolipoyllysine-residue (2-methylpropanoyl)transferase] S-(2-methylpropanoyl)dihydrolipoyllysine (R02662, EC 2.3.1.168). Catalysed by 2-oxoisovalerate dehydrogenase E2 component (dihydrolipoyl transacylase): SinmeB_2764.
- 2-Methylpropanoyl-CoA => 2-Methylprop-2-enoyl-CoA. 2-Methylpropanoyl-CoA + Acceptor <=> 2-Methylprop-2-enoyl-CoA + Reduced acceptor (R02661, EC 1.3.8.7). Catalysed by acyl-CoA dehydrogenase: SinmeB_2075.
- 2-Methylprop-2-enoyl-CoA => (S)-3-Hydroxyisobutyryl-CoA. 2-Methylprop-2-enoyl-CoA + H2O <=> (S)-3-Hydroxyisobutyryl-CoA (R04224, EC 4.2.1.17). Catalysed by enoyl-CoA hydratase: SinmeB_3473; 3-hydroxyacyl-CoA dehydrogenase / enoyl-CoA hydratase / 3-hydroxybutyryl-CoA epimerase: SinmeB_0152.
- (S)-Methylmalonate semialdehyde => Methylmalonate. (S)-Methylmalonate semialdehyde + NAD+ + H2O <=> Methylmalonate + NADH + H+ (R03869, EC 1.2.1.3). Catalysed by aldehyde dehydrogenase (NAD+): SinmeB_2333, SinmeB_3859, SinmeB_5059.
- Methylmalonate => (R)-Methylmalonyl-CoA. Methylmalonate + CoA + ATP <=> (R)-Methylmalonyl-CoA + AMP + Diphosphate (R03383, EC 6.2.1.-). Catalysed by malonyl-CoA/methylmalonyl-CoA synthetase: SinmeB_5481.
- 3-Methylcrotonyl-CoA <=> 3-Hydroxyisovaleryl-CoA. 3-Hydroxyisovaleryl-CoA <=> 3-Methylcrotonyl-CoA + H2O (R04137, EC 4.2.1.17). Catalysed by enoyl-CoA hydratase: SinmeB_3473; 3-hydroxyacyl-CoA dehydrogenase / enoyl-CoA hydratase / 3-hydroxybutyryl-CoA epimerase: SinmeB_0152.
- Acetoacetate => Acetoacetyl-CoA. ATP + Acetoacetate + CoA <=> AMP + Diphosphate + Acetoacetyl-CoA (R01357, EC 6.2.1.16). Catalysed by acetoacetyl-CoA synthetase: SinmeB_0327.
- L-Valine <=> 3-Methyl-2-oxobutanoic acid. L-Valine + 2-Oxoglutarate <=> 3-Methyl-2-oxobutanoic acid + L-Glutamate (R01214, EC 2.6.1.42). Catalysed by branched-chain amino acid aminotransferase: SinmeB_0585, SinmeB_3325.
- 2-Methyl-3-oxopropanoate => Propanoyl-CoA. 2-Methyl-3-oxopropanoate + CoA + NAD+ <=> Propanoyl-CoA + CO2 + NADH + H+ (R00922, EC 1.2.1.27). Catalysed by malonate-semialdehyde dehydrogenase (acetylating) / methylmalonate-semialdehyde dehydrogenase: SinmeB_0334.
- L-Isoleucine <=> (S)-3-Methyl-2-oxopentanoic acid. L-Isoleucine + 2-Oxoglutarate <=> (S)-3-Methyl-2-oxopentanoic acid + L-Glutamate (R02199, EC 2.6.1.42). Catalysed by branched-chain amino acid aminotransferase: SinmeB_0585, SinmeB_3325.
- L-3-Aminoisobutanoate <=> (S)-Methylmalonate semialdehyde. L-Alanine + (S)-Methylmalonate semialdehyde <=> Pyruvate + L-3-Aminoisobutanoate (R04187, EC 2.6.1.18). Catalysed by beta-alanine--pyruvate transaminase: SinmeB_3060.

This pathway is Valine, leucine and isoleucine degradation - Sinorhizobium meliloti BL225C.
KEGG pathway smq00280
Class: Metabolism > Amino acid metabolism

Modules complete in this genome:
- Leucine degradation, leucine => acetoacetate + acetyl-CoA (M00036)
